One subsystem of AGORA2 Enterococcus faecalis 12030, a genome-scale metabolic model of Enterococcus faecalis 12030, version 2.01: 11 reactions and 13 genes.

reaction | equation | compartment | EC | gene rule | PMID
adenylsuccinate lyase | N6-(1,2-Dicarboxyethyl)-AMP ⇌ AMP + Fumarate | cytosol | 4.3.2.2 | WM5_RS15910 | -
adenylosuccinate lyase | (S)-2-[5-Amino-1-(5-phospho-D-ribosyl)imidazole-4-carboxamido]succinate ⇌ 5-Amino-1-(5-Phospho-D-ribosyl)imidazole-4-carboxamide + Fumarate | cytosol | 4.3.2.2 | WM5_RS15910 | -
Phosphoribosylaminoimidazolecarboxamide Formyltransferase | 10-Formyltetrahydrofolate + 5-Amino-1-(5-Phospho-D-ribosyl)imidazole-4-carboxamide ⇌ 5-Formamido-1-(5-phospho-D-ribosyl)imidazole-4-carboxamide + 5,6,7,8-Tetrahydrofolate | cytosol | 2.1.2.3 | 1169282.3.2107_12.peg | -
IMP Cyclohydrolase | Water + IMP ⇌ 5-Formamido-1-(5-phospho-D-ribosyl)imidazole-4-carboxamide | cytosol | 2.1.2.3, 3.5.4.10 | 1169282.3.2107_12.peg | -
Glutamine Phosphoribosyldiphosphate Amidotransferase | L-glutamine + Water + 5-Phospho-alpha-D-ribose 1-diphosphate → L-glutamate + Diphosphate + 5-Phospho-beta-D-ribosylamine | cytosol | 2.4.2.14 | 1169282.3.2110.peg | -
phosphoribosylglycinamide synthetase | ATP + Glycine + 5-Phospho-beta-D-ribosylamine → ADP + N1-(5-Phospho-D-ribosyl)glycinamide + proton + hydrogenphosphate | cytosol | 6.3.4.13 | 1169282.3.2106.peg | -
phosphoribosylglycinamide formyltransferase, irreversible | 10-Formyltetrahydrofolate + N1-(5-Phospho-D-ribosyl)glycinamide → N2-Formyl-N1-(5-phospho-D-ribosyl)glycinamide + proton + 5,6,7,8-Tetrahydrofolate | cytosol | 2.1.2.2 | 1169282.3.2108_3.peg | -
Phosphoribosylformylglycinamidine Synthase | ATP + N2-Formyl-N1-(5-phospho-D-ribosyl)glycinamide + L-glutamine + Water → ADP + 2-(Formamido)-N1-(5-phospho-D-ribosyl)acetamidine + L-glutamate + proton + hydrogenphosphate | cytosol | 6.3.5.3 | 1169282.3.2111_5.peg or 1169282.3.2112_6.peg or 1169282.3.2113_7.peg | -
phosphoribosylaminoimidazole synthase | ATP + 2-(Formamido)-N1-(5-phospho-D-ribosyl)acetamidine → ADP + 5-amino-1-(5-phospho-D-ribosyl)imidazole + 2 proton + hydrogenphosphate | cytosol | 6.3.3.1 | 1169282.3.2109_8.peg | -
Phosphoribosylaminoimidazole carboxylase | 5-amino-1-(5-phospho-D-ribosyl)imidazole + ATP + Bicarbonate → 5-amino-1-(5-phospho-D-ribosyl)imidazole-4-carboxylate + ADP + proton + hydrogenphosphate | cytosol | 4.1.1.21 | 1169282.3.2115_9.peg or 1169282.3.2116_22.peg or 1169282.3.2482_9.peg | -
phosphoribosylaminoimidazolesuccinocarboxamide synthase | 5-amino-1-(5-phospho-D-ribosyl)imidazole-4-carboxylate + L-aspartate + ATP → (S)-2-[5-Amino-1-(5-phospho-D-ribosyl)imidazole-4-carboxamido]succinate + ADP + proton + hydrogenphosphate | cytosol | 6.3.2.6 | 1169282.3.2114_10.peg | -

Subsystem: Purine synthesis